SRR9206107.asm1 (Gibbons-Lab/2021_microbiome_course_data): TCA cycle
Organism: an organism or community that the file does not name
5 reactions and 9 genes.
The model file names no subsystems; reactions are grouped by the subsystem or pathway that their identifiers have in BiGG, VMH, KEGG or MetaCyc, so a group may be only a fragment of its pathway.

1. FRD5, EC 1.3.99.1
   Fumarate + Menaquinol 6 => Menaquinone 6 + Succinate  (cytosol)

2. 2-oxoglutarate synthase (rev), EC 1.2.7.3
   2-Oxoglutarate + Coenzyme A + Oxidized ferredoxin => H+ + CO2 + Reduced ferredoxin + Succinyl-CoA  (cytosol)
   Genes: k141_100_173 and k141_100_97

3. Pyruvate carboxylase, EC 6.4.1.1
   ATP + Bicarbonate + Pyruvate => ADP + H+ + Oxaloacetate + Phosphate  (cytosol)
   Genes: k141_7_311 or k141_86_322 or k141_90_50 or (k141_7_311 and k141_86_321) or (k141_86_321 and k141_90_50)

4. Pyruvate dehydrogenase (dihydrolipoamide dehydrogenase) reversible, EC 1.8.1.4
   Dihydrolipoamide + Nicotinamide adenine dinucleotide => H+ + Lipoamide + Nicotinamide adenine dinucleotide - reduced  (cytosol)
   Genes: k141_79_41 or k141_86_207 or k141_86_327

5. Oxoglutarate dehydrogenase (lipoamide), EC 1.2.4.2
   2-Oxoglutarate + H+ + Lipoamide <=> CO2 + S Succinyldihydrolipoamide  (cytosol)

Genes: k141_100_173, k141_100_97, k141_7_311, k141_86_322, k141_90_50, k141_86_321, k141_79_41, k141_86_207, k141_86_327